Organism: Rattus norvegicus
Category: Metabolic

## Summary
A triglyceride (TG, triacylglycerol, TAG, or triacylglyceride) is an ester derived from glycerol and three fatty acids. Triglycerides are the main constituents of body fat in humans and other animals, as well as vegetable fat. They are also present in the blood to enable the bidirectional transference of adipose fat and blood glucose from the liver, and are a major component of human skin oils (Wikipedia). De novo biosynthesis of triglycerides is also known as the phosphatidic acid pathway, and it is mainly associated with the liver and adipose tissue. All membrane-localized enzymes are coloured dark green in the image. First, dihydroxyacetone phosphate (or glycerone phosphate) from glycolysis is used by the cytosolic enzyme glycerol-3-phosphate dehydrogenase [NAD(+)] to synthesize sn-glycerol 3-phosphate. Second, the mitochondrial outer membrane enzyme glycerol-3-phosphate acyltransferase esterifies an acyl-group to the sn-1 position of sn-glycerol 3-phosphate to form 1-acyl-sn-glycerol 3-phosphate (lysophosphatidic acid or LPA). The next three steps are localized to the endoplasmic reticulum membrane. The enzyme 1-acyl-sn-glycerol-3-phosphate acyltransferase converts LPA into phosphatidic acid (1,2-diacyl-sn-glycerol 3-phosphate) by esterifying an acyl-group to the sn-2 position of the glycerol backbone. Next, magnesium-dependent phosphatidate phosphatase catalyzes the conversion of phosphatidic acid into diacylglycerol. Last, the enzyme diacylglycerol O-acyltransferase synthesizes triacylglycerol from diacylglycerol and a fatty acyl-CoA.

## Reactions and transport
1. NADH + Dihydroxyacetone phosphate + Hydrogen Ion => NAD + Glycerol 3-phosphate; enzyme: Glycerol-3-phosphate dehydrogenase [NAD(+)], cytoplasmic (Gpd1l)
2. Anteisoheneicosanoyl-CoA + Glycerol 3-phosphate => Coenzyme A + LPA(a-21:0/0:0); enzyme: Glycerol-3-phosphate acyltransferase 2, mitochondrial (Gpat2)
3. Transport: LPA(a-21:0/0:0) [Mitochondrial Outer Membrane] => LPA(a-21:0/0:0) [Endoplasmic Reticulum Membrane]
4. Isotridecanoyl-CoA + LPA(a-21:0/0:0) => Coenzyme A + PA(a-21:0/i-13:0); enzyme: 1-acylglycerol-3-phosphate O-acyltransferase 1
5. Water + PA(a-21:0/i-13:0) => DG(a-21:0/i-13:0/0:0) + Phosphate; enzyme: Lipin 2
6. DG(a-21:0/i-13:0/0:0) + Isodocosanoyl-CoA => Coenzyme A + TG(a-21:0/i-13:0/i-22:0); enzyme: Diacylglycerol O-acyltransferase (Dgat1)

## Linked pathways
Glycolysis via Dihydroxyacetone phosphate

## Proteins
Glycerol-3-phosphate dehydrogenase [NAD(+)] (Gpd1l, D3ZAP9); Glycerol-3-phosphate acyltransferase 2, mitochondrial (Gpat2, D3ZI76); 1-acylglycerol-3-phosphate O-acyltransferase 1; Lipin 2; Diacylglycerol O-acyltransferase 1 (Dgat1, Q9ERM3)

## Metabolites
Anteisoheneicosanoyl-CoA; Coenzyme A; DG(a-21:0/i-13:0/0:0); Dihydroxyacetone phosphate; Glycerol 3-phosphate; Hydrogen Ion; Isodocosanoyl-CoA; Isotridecanoyl-CoA; LPA(a-21:0/0:0); NAD; NADH; PA(a-21:0/i-13:0); Phosphate; TG(a-21:0/i-13:0/i-22:0); Water

Pathway: De Novo Triacylglycerol Biosynthesis TG(a-21:0/i-13:0/i-22:0) (SMP0106902, PW107943)